Tyrosine metabolism in Moraxella catarrhalis BC8
Subsystem of AGORA2 Moraxella catarrhalis BC8, a genome-scale metabolic model of Moraxella catarrhalis BC8, version 2.01. It holds 6 reactions and 9 genes.
Reactions are grouped by the subsystem they have in other AGORA2 strains.

- L-Arogenate + NAD+ <-> CO2 + NADH + L-tyrosine in the cytoplasm. Arogenate dehydrogenase (NAD+) (EC 1.3.1.43), encoded by 857574.3.722_23_6.peg.
- 2-Oxoglutarate + L-tyrosine <-> 3-(4-hydroxyphenyl)pyruvate + L-glutamate in the cytoplasm. Tyrosine Transaminase (EC 2.6.1.1, 2.6.1.5, 2.6.1.57, 2.6.1.9), encoded by 857574.3.1939_20.peg.
- Maleylpyruvate <-> 3-Fumarylpyruvate in the cytoplasm. 3-Maleylpyruvate cis-trans-isomerase, encoded by DQN50_RS02360 [WP_003659168.1] or WP_003656692.1 or WP_036335197.1 or DQN50_RS07770 [WP_003665494.1] or DQN50_RS00040 [WP_003662217.1].
- NAD+ + Prephenate -> 3-(4-hydroxyphenyl)pyruvate + CO2 + NADH in the cytoplasm. prephenate dehydrogenase (EC 1.3.1.12), encoded by 857574.3.722_23_6.peg.
- NADP+ + Prephenate -> 3-(4-hydroxyphenyl)pyruvate + CO2 + NADPH in the cytoplasm. PrephenateNADP+ oxidoreductase(decarboxylating) (EC 1.3.1.13), encoded by E9U_RS03240.
- ATP + H+ + Protein tyrosine <-> Protein Tyrosine Phosphate + ADP in the cytoplasm. ATP:[protein]-L-tyrosine O-phosphotransferase (receptor-type), encoded by WP_003657694.1.

Genes: 857574.3.722_23_6.peg, DQN50_RS02360, WP_003656692.1, WP_036335197.1, DQN50_RS07770, DQN50_RS00040, E9U_RS03240, WP_003657694.1, 857574.3.1939_20.peg